# Cardiolipin Biosynthesis CL(i-12:0/i-19:0/i-14:0/i-12:0) (SMP0053474, PW054382)

Organism: Homo sapiens
Category: Disease

## Reactions and transport
1. NADH + Dihydroxyacetone phosphate + Hydrogen Ion => NAD + Glycerol 3-phosphate; enzyme: Glycerol-3-phosphate dehydrogenase [NAD(+)], cytoplasmic (GPD1)
2. Isododecanoyl-CoA + Glycerol 3-phosphate => Coenzyme A + LPA(i-12:0/0:0); enzyme: Glycerol-3-phosphate acyltransferase 1, mitochondrial (GPAM)
3. LPA(i-12:0/0:0) + Isononadecanoyl-CoA => Coenzyme A + PA(i-12:0/i-19:0); enzyme: 1-acyl-sn-glycerol-3-phosphate acyltransferase epsilon (AGPAT5)
4. Cytidine triphosphate + PA(i-12:0/i-19:0) => CDP-DG(i-12:0/i-19:0) + Pyrophosphate; enzyme: Phosphatidate cytidylyltransferase 2 (CDS2); EC 2.7.7.41
5. CDP-DG(i-12:0/i-19:0) + Glycerol 3-phosphate => Cytidine monophosphate + PGP(i-12:0/i-19:0); enzyme: CDP-diacylglycerol--glycerol-3-phosphate 3-phosphatidyltransferase, mitochondrial (PGS1); EC 2.7.8.5
6. Water + PGP(i-12:0/i-19:0) => PG(i-12:0/i-19:0) + Phosphate; enzyme: Phosphatidylglycerophosphatase and protein-tyrosine phosphatase 1 (PTPMT1)
7. CDP-DG(i-14:0/i-12:0) + PG(i-12:0/i-19:0) => Cytidine monophosphate + CL(i-12:0/i-19:0/i-14:0/i-12:0); enzyme: Cardiolipin synthase (CRLS1)

## Linked pathways
Glycolysis via Dihydroxyacetone phosphate

## Proteins
Phosphatidate cytidylyltransferase 2 (CDS2, O95674); Cardiolipin synthase (CRLS1, Q9UJA2); CDP-diacylglycerol--glycerol-3-phosphate 3-phosphatidyltransferase, mitochondrial (PGS1, Q32NB8); Glycerol-3-phosphate acyltransferase 1, mitochondrial (GPAM, Q9HCL2); Glycerol-3-phosphate dehydrogenase [NAD(+)], cytoplasmic (GPD1, P21695); Phosphatidylglycerophosphatase and protein-tyrosine phosphatase 1 (PTPMT1, Q8WUK0); 1-acyl-sn-glycerol-3-phosphate acyltransferase epsilon (AGPAT5, Q9NUQ2)

## Metabolites
CDP-DG(i-12:0/i-19:0); CDP-DG(i-14:0/i-12:0); CL(i-12:0/i-19:0/i-14:0/i-12:0); Coenzyme A; Cytidine monophosphate; Cytidine triphosphate; Dihydroxyacetone phosphate; Glycerol 3-phosphate; Hydrogen Ion; Isododecanoyl-CoA; Isononadecanoyl-CoA; LPA(i-12:0/0:0); NAD; NADH; PA(i-12:0/i-19:0); PG(i-12:0/i-19:0); PGP(i-12:0/i-19:0); Phosphate; Pyrophosphate; Water

## Description
Cardiolipin (CL) is an important component of the inner mitochondrial membrane where it constitutes about 20% of the total lipid composition. It is essential for the optimal function of numerous enzymes that are involved in mitochondrial energy metabolism. (Wikipedia) Cardiolipin biosynthesis occurs mainly in the mitochondria, but there also exists an alternative synthesis route for CDP-diacylglycerol that takes place in the endoplasmic reticulum. This second route may supplement this pathway. All membrane-localized enzymes are coloured dark green in the image. First, dihydroxyacetone phosphate (or glycerone phosphate) from glycolysis is used by the cytosolic enzyme glycerol-3-phosphate dehydrogenase [NAD(+)] to synthesize sn-glycerol 3-phosphate. Second, the mitochondrial outer membrane enzyme glycerol-3-phosphate acyltransferase esterifies an acyl-group to the sn-1 position of sn-glycerol 3-phosphate to form 1-acyl-sn-glycerol 3-phosphate (lysophosphatidic acid or LPA). Third, the enzyme 1-acyl-sn-glycerol-3-phosphate acyltransferase converts LPA into phosphatidic acid (PA or 1,2-diacyl-sn-glycerol 3-phosphate) by esterifying an acyl-group to the sn-2 position of the glycerol backbone. PA is then transferred to the inner mitochondrial membrane to continue cardiolipin synthesis. Fourth, magnesium-dependent phosphatidate cytidylyltransferase catalyzes the conversion of PA into CDP-diacylglycerol. Fifth, CDP-diacylglycerol--glycerol-3-phosphate 3-phosphatidyltransferase synthesizes phosphatidylglycerophosphate (PGP). Sixth, phosphatidylglycerophosphatase and protein-tyrosine phosphatase dephosphorylates PGP to form phosphatidylglycerol (PG). Last, cardiolipin synthase catalyzes the synthesis of cardiolipin by transferring a phosphatidyl group from a second CDP-diacylglycerol to PG. It requires a divalent metal cation cofactor. Newly synthesized cardiolipins undergo remodeling, a process carried out by the enzyme tafazzin. A mutated tafazzin gene disrupts this post-synthetic remodeling and causes Barth syndrome (BTHS), an X-linked human disease (PMID: 16973164). BTHS patients seem to lack acyl specificity and consequently, many potential cardiolipin species can exist (PMID: 16226238).

## References
PMID 16678169, PMID 21173190, PMID 22409430, PMID 18238778, PMID 16460752, PMID 24549054, PMID 7772607, PMID 14702039, PMID 17974005